Reactions with no subsystem in an organism or community that the file does not name (part 82 of 85)
Subsystem of model_EMatrix_LB_no_low (opencobra/cobratoolbox), a genome-scale metabolic model of an organism or community that the file does not name. It holds 12155 reactions.

11493. tl_term_b3388_25_rib_RF2_2
   25 GTP C10H12N5O14P3 + 50 H2O + tl_term_b3388_25_rib_cplx2 -> 25 EF-G.GDP + 25 EF-Tu.GDP + 25 RF2_mono_inact + 25 RF3_mono.GDP_inact + 25 Rrf_mono_inact + 25 b3388 [aa] + b3388_mRNA_2 + 25 GDP C10H12N5O11P2 + 75 H+ + 25 lys1_tRNA + 75 Phosphate + 25 rib_70

11494. tl_term_b3389_10_rib1
   10 RF1_mono + 10 RF3_mono.GDP + 10 Rrf_mono + rib_70_elo2_b3389_10_cplx <-> tl_term_b3389_10_rib_cplx

11495. tl_term_b3389_10_rib2
   10 GTP C10H12N5O14P3 + 20 H2O + tl_term_b3389_10_rib_cplx -> 10 EF-G.GDP + 10 EF-Tu.GDP + 10 RF1_mono_inact + 10 RF3_mono.GDP_inact + 10 Rrf_mono_inact + 10 ala1_tRNA + 10 b3389 [aa] + b3389_mRNA_2 + 10 GDP C10H12N5O11P2 + 30 H+ + 30 Phosphate + 10 rib_70

11496. b3389_CONV2
   b3389_mRNA_2 -> b3389_mRNA_1

11497. tl_term_b3389_10_rib_RF2_1
   10 RF2_mono + 10 RF3_mono.GDP + 10 Rrf_mono + rib_70_elo2_b3389_10_cplx <-> tl_term_b3389_10_rib_cplx2

11498. tl_term_b3389_10_rib_RF2_2
   10 GTP C10H12N5O14P3 + 20 H2O + tl_term_b3389_10_rib_cplx2 -> 10 EF-G.GDP + 10 EF-Tu.GDP + 10 RF2_mono_inact + 10 RF3_mono.GDP_inact + 10 Rrf_mono_inact + 10 ala1_tRNA + 10 b3389 [aa] + b3389_mRNA_2 + 10 GDP C10H12N5O11P2 + 30 H+ + 30 Phosphate + 10 rib_70

11499. tl_term_b3389_1_rib1
   RF1_mono + RF3_mono.GDP + Rrf_mono + rib_70_elo2_b3389_1_cplx <-> tl_term_b3389_1_rib_cplx

11500. tl_term_b3389_1_rib2
   GTP C10H12N5O14P3 + 2 H2O + tl_term_b3389_1_rib_cplx -> EF-G.GDP + EF-Tu.GDP + RF1_mono_inact + RF3_mono.GDP_inact + Rrf_mono_inact + ala1_tRNA + b3389 [aa] + b3389_mRNA_2 + GDP C10H12N5O11P2 + 3 H+ + 3 Phosphate + rib_70

11501. tl_term_b3389_1_rib_RF2_1
   RF2_mono + RF3_mono.GDP + Rrf_mono + rib_70_elo2_b3389_1_cplx <-> tl_term_b3389_1_rib_cplx2

11502. tl_term_b3389_1_rib_RF2_2
   GTP C10H12N5O14P3 + 2 H2O + tl_term_b3389_1_rib_cplx2 -> EF-G.GDP + EF-Tu.GDP + RF2_mono_inact + RF3_mono.GDP_inact + Rrf_mono_inact + ala1_tRNA + b3389 [aa] + b3389_mRNA_2 + GDP C10H12N5O11P2 + 3 H+ + 3 Phosphate + rib_70

11503. tl_term_b3389_21_rib1
   21 RF1_mono + 21 RF3_mono.GDP + 21 Rrf_mono + rib_70_elo2_b3389_21_cplx <-> tl_term_b3389_21_rib_cplx

11504. tl_term_b3389_21_rib2
   21 GTP C10H12N5O14P3 + 42 H2O + tl_term_b3389_21_rib_cplx -> 21 EF-G.GDP + 21 EF-Tu.GDP + 21 RF1_mono_inact + 21 RF3_mono.GDP_inact + 21 Rrf_mono_inact + 21 ala1_tRNA + 21 b3389 [aa] + b3389_mRNA_2 + 21 GDP C10H12N5O11P2 + 63 H+ + 63 Phosphate + 21 rib_70

11505. tl_term_b3389_21_rib_RF2_1
   21 RF2_mono + 21 RF3_mono.GDP + 21 Rrf_mono + rib_70_elo2_b3389_21_cplx <-> tl_term_b3389_21_rib_cplx2

11506. tl_term_b3389_21_rib_RF2_2
   21 GTP C10H12N5O14P3 + 42 H2O + tl_term_b3389_21_rib_cplx2 -> 21 EF-G.GDP + 21 EF-Tu.GDP + 21 RF2_mono_inact + 21 RF3_mono.GDP_inact + 21 Rrf_mono_inact + 21 ala1_tRNA + 21 b3389 [aa] + b3389_mRNA_2 + 21 GDP C10H12N5O11P2 + 63 H+ + 63 Phosphate + 21 rib_70

11507. tl_term_b3390_10_rib1
   10 RF1_mono + 10 RF3_mono.GDP + 10 Rrf_mono + rib_70_elo2_b3390_10_cplx <-> tl_term_b3390_10_rib_cplx

11508. tl_term_b3390_10_rib2
   10 GTP C10H12N5O14P3 + 20 H2O + tl_term_b3390_10_rib_cplx -> 10 EF-G.GDP + 10 EF-Tu.GDP + 10 RF1_mono_inact + 10 RF3_mono.GDP_inact + 10 Rrf_mono_inact + 10 asn1_tRNA + 10 b3390 [aa] + b3390_mRNA_2 + 10 GDP C10H12N5O11P2 + 30 H+ + 30 Phosphate + 10 rib_70

11509. b3390_CONV2
   b3390_mRNA_2 -> b3390_mRNA_1

11510. tl_term_b3390_10_rib_RF2_1
   10 RF2_mono + 10 RF3_mono.GDP + 10 Rrf_mono + rib_70_elo2_b3390_10_cplx <-> tl_term_b3390_10_rib_cplx2

11511. tl_term_b3390_10_rib_RF2_2
   10 GTP C10H12N5O14P3 + 20 H2O + tl_term_b3390_10_rib_cplx2 -> 10 EF-G.GDP + 10 EF-Tu.GDP + 10 RF2_mono_inact + 10 RF3_mono.GDP_inact + 10 Rrf_mono_inact + 10 asn1_tRNA + 10 b3390 [aa] + b3390_mRNA_2 + 10 GDP C10H12N5O11P2 + 30 H+ + 30 Phosphate + 10 rib_70

11512. tl_term_b3390_1_rib1
   RF1_mono + RF3_mono.GDP + Rrf_mono + rib_70_elo2_b3390_1_cplx <-> tl_term_b3390_1_rib_cplx

11513. tl_term_b3390_1_rib2
   GTP C10H12N5O14P3 + 2 H2O + tl_term_b3390_1_rib_cplx -> EF-G.GDP + EF-Tu.GDP + RF1_mono_inact + RF3_mono.GDP_inact + Rrf_mono_inact + asn1_tRNA + b3390 [aa] + b3390_mRNA_2 + GDP C10H12N5O11P2 + 3 H+ + 3 Phosphate + rib_70

11514. tl_term_b3390_1_rib_RF2_1
   RF2_mono + RF3_mono.GDP + Rrf_mono + rib_70_elo2_b3390_1_cplx <-> tl_term_b3390_1_rib_cplx2

11515. tl_term_b3390_1_rib_RF2_2
   GTP C10H12N5O14P3 + 2 H2O + tl_term_b3390_1_rib_cplx2 -> EF-G.GDP + EF-Tu.GDP + RF2_mono_inact + RF3_mono.GDP_inact + Rrf_mono_inact + asn1_tRNA + b3390 [aa] + b3390_mRNA_2 + GDP C10H12N5O11P2 + 3 H+ + 3 Phosphate + rib_70

11516. tl_term_b3390_5_rib1
   5 RF1_mono + 5 RF3_mono.GDP + 5 Rrf_mono + rib_70_elo2_b3390_5_cplx <-> tl_term_b3390_5_rib_cplx

11517. tl_term_b3390_5_rib2
   5 GTP C10H12N5O14P3 + 10 H2O + tl_term_b3390_5_rib_cplx -> 5 EF-G.GDP + 5 EF-Tu.GDP + 5 RF1_mono_inact + 5 RF3_mono.GDP_inact + 5 Rrf_mono_inact + 5 asn1_tRNA + 5 b3390 [aa] + b3390_mRNA_2 + 5 GDP C10H12N5O11P2 + 15 H+ + 15 Phosphate + 5 rib_70

11518. tl_term_b3390_5_rib_RF2_1
   5 RF2_mono + 5 RF3_mono.GDP + 5 Rrf_mono + rib_70_elo2_b3390_5_cplx <-> tl_term_b3390_5_rib_cplx2

11519. tl_term_b3390_5_rib_RF2_2
   5 GTP C10H12N5O14P3 + 10 H2O + tl_term_b3390_5_rib_cplx2 -> 5 EF-G.GDP + 5 EF-Tu.GDP + 5 RF2_mono_inact + 5 RF3_mono.GDP_inact + 5 Rrf_mono_inact + 5 asn1_tRNA + 5 b3390 [aa] + b3390_mRNA_2 + 5 GDP C10H12N5O11P2 + 15 H+ + 15 Phosphate + 5 rib_70

11520. tl_term_b3406_1_rib1
   RF1_mono + RF3_mono.GDP + Rrf_mono + rib_70_elo2_b3406_1_cplx <-> tl_term_b3406_1_rib_cplx

11521. tl_term_b3406_1_rib2
   GTP C10H12N5O14P3 + 2 H2O + tl_term_b3406_1_rib_cplx -> EF-G.GDP + EF-Tu.GDP + RF1_mono_inact + RF3_mono.GDP_inact + Rrf_mono_inact + b3406 [aa] + b3406_mRNA_2 + GDP C10H12N5O11P2 + 3 H+ + 3 Phosphate + pro1_tRNA + rib_70

11522. b3406_CONV2
   b3406_mRNA_2 -> b3406_mRNA_1

11523. tl_term_b3406_1_rib_RF2_1
   RF2_mono + RF3_mono.GDP + Rrf_mono + rib_70_elo2_b3406_1_cplx <-> tl_term_b3406_1_rib_cplx2

11524. tl_term_b3406_1_rib_RF2_2
   GTP C10H12N5O14P3 + 2 H2O + tl_term_b3406_1_rib_cplx2 -> EF-G.GDP + EF-Tu.GDP + RF2_mono_inact + RF3_mono.GDP_inact + Rrf_mono_inact + b3406 [aa] + b3406_mRNA_2 + GDP C10H12N5O11P2 + 3 H+ + 3 Phosphate + pro1_tRNA + rib_70

11525. tl_term_b3406_4_rib1
   4 RF1_mono + 4 RF3_mono.GDP + 4 Rrf_mono + rib_70_elo2_b3406_4_cplx <-> tl_term_b3406_4_rib_cplx

11526. tl_term_b3406_4_rib2
   4 GTP C10H12N5O14P3 + 8 H2O + tl_term_b3406_4_rib_cplx -> 4 EF-G.GDP + 4 EF-Tu.GDP + 4 RF1_mono_inact + 4 RF3_mono.GDP_inact + 4 Rrf_mono_inact + 4 b3406 [aa] + b3406_mRNA_2 + 4 GDP C10H12N5O11P2 + 12 H+ + 12 Phosphate + 4 pro1_tRNA + 4 rib_70

11527. tl_term_b3406_4_rib_RF2_1
   4 RF2_mono + 4 RF3_mono.GDP + 4 Rrf_mono + rib_70_elo2_b3406_4_cplx <-> tl_term_b3406_4_rib_cplx2

11528. tl_term_b3406_4_rib_RF2_2
   4 GTP C10H12N5O14P3 + 8 H2O + tl_term_b3406_4_rib_cplx2 -> 4 EF-G.GDP + 4 EF-Tu.GDP + 4 RF2_mono_inact + 4 RF3_mono.GDP_inact + 4 Rrf_mono_inact + 4 b3406 [aa] + b3406_mRNA_2 + 4 GDP C10H12N5O11P2 + 12 H+ + 12 Phosphate + 4 pro1_tRNA + 4 rib_70

11529. tl_term_b3406_9_rib1
   9 RF1_mono + 9 RF3_mono.GDP + 9 Rrf_mono + rib_70_elo2_b3406_9_cplx <-> tl_term_b3406_9_rib_cplx

11530. tl_term_b3406_9_rib2
   9 GTP C10H12N5O14P3 + 18 H2O + tl_term_b3406_9_rib_cplx -> 9 EF-G.GDP + 9 EF-Tu.GDP + 9 RF1_mono_inact + 9 RF3_mono.GDP_inact + 9 Rrf_mono_inact + 9 b3406 [aa] + b3406_mRNA_2 + 9 GDP C10H12N5O11P2 + 27 H+ + 27 Phosphate + 9 pro1_tRNA + 9 rib_70

11531. tl_term_b3406_9_rib_RF2_1
   9 RF2_mono + 9 RF3_mono.GDP + 9 Rrf_mono + rib_70_elo2_b3406_9_cplx <-> tl_term_b3406_9_rib_cplx2

11532. tl_term_b3406_9_rib_RF2_2
   9 GTP C10H12N5O14P3 + 18 H2O + tl_term_b3406_9_rib_cplx2 -> 9 EF-G.GDP + 9 EF-Tu.GDP + 9 RF2_mono_inact + 9 RF3_mono.GDP_inact + 9 Rrf_mono_inact + 9 b3406 [aa] + b3406_mRNA_2 + 9 GDP C10H12N5O11P2 + 27 H+ + 27 Phosphate + 9 pro1_tRNA + 9 rib_70

11533. tl_term_b3461_16_rib1
   16 RF1_mono + 16 RF3_mono.GDP + 16 Rrf_mono + rib_70_elo2_b3461_16_cplx <-> tl_term_b3461_16_rib_cplx

11534. tl_term_b3461_16_rib2
   16 GTP C10H12N5O14P3 + 32 H2O + tl_term_b3461_16_rib_cplx -> 16 EF-G.GDP + 16 EF-Tu.GDP + 16 RF1_mono_inact + 16 RF3_mono.GDP_inact + 16 Rrf_mono_inact + 16 ala1_tRNA + 16 b3461 [aa] + b3461_mRNA_2 + 16 GDP C10H12N5O11P2 + 48 H+ + 48 Phosphate + 16 rib_70

11535. b3461_CONV2
   b3461_mRNA_2 -> b3461_mRNA_1

11536. tl_term_b3461_16_rib_RF2_1
   16 RF2_mono + 16 RF3_mono.GDP + 16 Rrf_mono + rib_70_elo2_b3461_16_cplx <-> tl_term_b3461_16_rib_cplx2

11537. tl_term_b3461_16_rib_RF2_2
   16 GTP C10H12N5O14P3 + 32 H2O + tl_term_b3461_16_rib_cplx2 -> 16 EF-G.GDP + 16 EF-Tu.GDP + 16 RF2_mono_inact + 16 RF3_mono.GDP_inact + 16 Rrf_mono_inact + 16 ala1_tRNA + 16 b3461 [aa] + b3461_mRNA_2 + 16 GDP C10H12N5O11P2 + 48 H+ + 48 Phosphate + 16 rib_70

11538. tl_term_b3461_1_rib1
   RF1_mono + RF3_mono.GDP + Rrf_mono + rib_70_elo2_b3461_1_cplx <-> tl_term_b3461_1_rib_cplx

11539. tl_term_b3461_1_rib2
   GTP C10H12N5O14P3 + 2 H2O + tl_term_b3461_1_rib_cplx -> EF-G.GDP + EF-Tu.GDP + RF1_mono_inact + RF3_mono.GDP_inact + Rrf_mono_inact + ala1_tRNA + b3461 [aa] + b3461_mRNA_2 + GDP C10H12N5O11P2 + 3 H+ + 3 Phosphate + rib_70

11540. tl_term_b3461_1_rib_RF2_1
   RF2_mono + RF3_mono.GDP + Rrf_mono + rib_70_elo2_b3461_1_cplx <-> tl_term_b3461_1_rib_cplx2

11541. tl_term_b3461_1_rib_RF2_2
   GTP C10H12N5O14P3 + 2 H2O + tl_term_b3461_1_rib_cplx2 -> EF-G.GDP + EF-Tu.GDP + RF2_mono_inact + RF3_mono.GDP_inact + Rrf_mono_inact + ala1_tRNA + b3461 [aa] + b3461_mRNA_2 + GDP C10H12N5O11P2 + 3 H+ + 3 Phosphate + rib_70

11542. tl_term_b3461_8_rib1
   8 RF1_mono + 8 RF3_mono.GDP + 8 Rrf_mono + rib_70_elo2_b3461_8_cplx <-> tl_term_b3461_8_rib_cplx

11543. tl_term_b3461_8_rib2
   8 GTP C10H12N5O14P3 + 16 H2O + tl_term_b3461_8_rib_cplx -> 8 EF-G.GDP + 8 EF-Tu.GDP + 8 RF1_mono_inact + 8 RF3_mono.GDP_inact + 8 Rrf_mono_inact + 8 ala1_tRNA + 8 b3461 [aa] + b3461_mRNA_2 + 8 GDP C10H12N5O11P2 + 24 H+ + 24 Phosphate + 8 rib_70

11544. tl_term_b3461_8_rib_RF2_1
   8 RF2_mono + 8 RF3_mono.GDP + 8 Rrf_mono + rib_70_elo2_b3461_8_cplx <-> tl_term_b3461_8_rib_cplx2

11545. tl_term_b3461_8_rib_RF2_2
   8 GTP C10H12N5O14P3 + 16 H2O + tl_term_b3461_8_rib_cplx2 -> 8 EF-G.GDP + 8 EF-Tu.GDP + 8 RF2_mono_inact + 8 RF3_mono.GDP_inact + 8 Rrf_mono_inact + 8 ala1_tRNA + 8 b3461 [aa] + b3461_mRNA_2 + 8 GDP C10H12N5O11P2 + 24 H+ + 24 Phosphate + 8 rib_70

11546. tl_term_b3470_1_rib1
   RF1_mono + RF3_mono.GDP + Rrf_mono + rib_70_elo2_b3470_1_cplx <-> tl_term_b3470_1_rib_cplx

11547. tl_term_b3470_1_rib2
   GTP C10H12N5O14P3 + 2 H2O + tl_term_b3470_1_rib_cplx -> EF-G.GDP + EF-Tu.GDP + RF1_mono_inact + RF3_mono.GDP_inact + Rrf_mono_inact + b3470 [aa] + b3470_mRNA_2 + GDP C10H12N5O11P2 + gly1_tRNA + 3 H+ + 3 Phosphate + rib_70

11548. b3470_CONV2
   b3470_mRNA_2 -> b3470_mRNA_1

11549. tl_term_b3470_2_rib1
   2 RF1_mono + 2 RF3_mono.GDP + 2 Rrf_mono + rib_70_elo2_b3470_2_cplx <-> tl_term_b3470_2_rib_cplx

11550. tl_term_b3470_2_rib2
   2 GTP C10H12N5O14P3 + 4 H2O + tl_term_b3470_2_rib_cplx -> 2 EF-G.GDP + 2 EF-Tu.GDP + 2 RF1_mono_inact + 2 RF3_mono.GDP_inact + 2 Rrf_mono_inact + 2 b3470 [aa] + b3470_mRNA_2 + 2 GDP C10H12N5O11P2 + 2 gly1_tRNA + 6 H+ + 6 Phosphate + 2 rib_70

11551. tl_term_b3470_4_rib1
   4 RF1_mono + 4 RF3_mono.GDP + 4 Rrf_mono + rib_70_elo2_b3470_4_cplx <-> tl_term_b3470_4_rib_cplx

11552. tl_term_b3470_4_rib2
   4 GTP C10H12N5O14P3 + 8 H2O + tl_term_b3470_4_rib_cplx -> 4 EF-G.GDP + 4 EF-Tu.GDP + 4 RF1_mono_inact + 4 RF3_mono.GDP_inact + 4 Rrf_mono_inact + 4 b3470 [aa] + b3470_mRNA_2 + 4 GDP C10H12N5O11P2 + 4 gly1_tRNA + 12 H+ + 12 Phosphate + 4 rib_70

11553. tl_term_b3559_1_rib1
   RF1_mono + RF3_mono.GDP + Rrf_mono + rib_70_elo2_b3559_1_cplx <-> tl_term_b3559_1_rib_cplx

11554. tl_term_b3559_1_rib2
   GTP C10H12N5O14P3 + 2 H2O + tl_term_b3559_1_rib_cplx -> EF-G.GDP + EF-Tu.GDP + RF1_mono_inact + RF3_mono.GDP_inact + Rrf_mono_inact + b3559 [aa] + b3559_mRNA_2 + GDP C10H12N5O11P2 + gln2_tRNA + 3 H+ + 3 Phosphate + rib_70

11555. b3559_CONV2
   b3559_mRNA_2 -> b3559_mRNA_1

11556. tl_term_b3559_1_rib_RF2_1
   RF2_mono + RF3_mono.GDP + Rrf_mono + rib_70_elo2_b3559_1_cplx <-> tl_term_b3559_1_rib_cplx2

11557. tl_term_b3559_1_rib_RF2_2
   GTP C10H12N5O14P3 + 2 H2O + tl_term_b3559_1_rib_cplx2 -> EF-G.GDP + EF-Tu.GDP + RF2_mono_inact + RF3_mono.GDP_inact + Rrf_mono_inact + b3559 [aa] + b3559_mRNA_2 + GDP C10H12N5O11P2 + gln2_tRNA + 3 H+ + 3 Phosphate + rib_70

11558. tl_term_b3559_20_rib1
   20 RF1_mono + 20 RF3_mono.GDP + 20 Rrf_mono + rib_70_elo2_b3559_20_cplx <-> tl_term_b3559_20_rib_cplx

11559. tl_term_b3559_20_rib2
   20 GTP C10H12N5O14P3 + 40 H2O + tl_term_b3559_20_rib_cplx -> 20 EF-G.GDP + 20 EF-Tu.GDP + 20 RF1_mono_inact + 20 RF3_mono.GDP_inact + 20 Rrf_mono_inact + 20 b3559 [aa] + b3559_mRNA_2 + 20 GDP C10H12N5O11P2 + 20 gln2_tRNA + 60 H+ + 60 Phosphate + 20 rib_70

11560. tl_term_b3559_20_rib_RF2_1
   20 RF2_mono + 20 RF3_mono.GDP + 20 Rrf_mono + rib_70_elo2_b3559_20_cplx <-> tl_term_b3559_20_rib_cplx2

11561. tl_term_b3559_20_rib_RF2_2
   20 GTP C10H12N5O14P3 + 40 H2O + tl_term_b3559_20_rib_cplx2 -> 20 EF-G.GDP + 20 EF-Tu.GDP + 20 RF2_mono_inact + 20 RF3_mono.GDP_inact + 20 Rrf_mono_inact + 20 b3559 [aa] + b3559_mRNA_2 + 20 GDP C10H12N5O11P2 + 20 gln2_tRNA + 60 H+ + 60 Phosphate + 20 rib_70

11562. tl_term_b3559_40_rib1
   40 RF1_mono + 40 RF3_mono.GDP + 40 Rrf_mono + rib_70_elo2_b3559_40_cplx <-> tl_term_b3559_40_rib_cplx

11563. tl_term_b3559_40_rib2
   40 GTP C10H12N5O14P3 + 80 H2O + tl_term_b3559_40_rib_cplx -> 40 EF-G.GDP + 40 EF-Tu.GDP + 40 RF1_mono_inact + 40 RF3_mono.GDP_inact + 40 Rrf_mono_inact + 40 b3559 [aa] + b3559_mRNA_2 + 40 GDP C10H12N5O11P2 + 40 gln2_tRNA + 120 H+ + 120 Phosphate + 40 rib_70

11564. tl_term_b3559_40_rib_RF2_1
   40 RF2_mono + 40 RF3_mono.GDP + 40 Rrf_mono + rib_70_elo2_b3559_40_cplx <-> tl_term_b3559_40_rib_cplx2

11565. tl_term_b3559_40_rib_RF2_2
   40 GTP C10H12N5O14P3 + 80 H2O + tl_term_b3559_40_rib_cplx2 -> 40 EF-G.GDP + 40 EF-Tu.GDP + 40 RF2_mono_inact + 40 RF3_mono.GDP_inact + 40 Rrf_mono_inact + 40 b3559 [aa] + b3559_mRNA_2 + 40 GDP C10H12N5O11P2 + 40 gln2_tRNA + 120 H+ + 120 Phosphate + 40 rib_70

11566. tl_term_b3560_17_rib1
   17 RF1_mono + 17 RF3_mono.GDP + 17 Rrf_mono + rib_70_elo2_b3560_17_cplx <-> tl_term_b3560_17_rib_cplx

11567. tl_term_b3560_17_rib2
   17 GTP C10H12N5O14P3 + 34 H2O + tl_term_b3560_17_rib_cplx -> 17 EF-G.GDP + 17 EF-Tu.GDP + 17 RF1_mono_inact + 17 RF3_mono.GDP_inact + 17 Rrf_mono_inact + 17 b3560 [aa] + b3560_mRNA_2 + 17 GDP C10H12N5O11P2 + 51 H+ + 17 lys1_tRNA + 51 Phosphate + 17 rib_70

11568. b3560_CONV2
   b3560_mRNA_2 -> b3560_mRNA_1

11569. tl_term_b3560_17_rib_RF2_1
   17 RF2_mono + 17 RF3_mono.GDP + 17 Rrf_mono + rib_70_elo2_b3560_17_cplx <-> tl_term_b3560_17_rib_cplx2

11570. tl_term_b3560_17_rib_RF2_2
   17 GTP C10H12N5O14P3 + 34 H2O + tl_term_b3560_17_rib_cplx2 -> 17 EF-G.GDP + 17 EF-Tu.GDP + 17 RF2_mono_inact + 17 RF3_mono.GDP_inact + 17 Rrf_mono_inact + 17 b3560 [aa] + b3560_mRNA_2 + 17 GDP C10H12N5O11P2 + 51 H+ + 17 lys1_tRNA + 51 Phosphate + 17 rib_70

11571. tl_term_b3560_1_rib1
   RF1_mono + RF3_mono.GDP + Rrf_mono + rib_70_elo2_b3560_1_cplx <-> tl_term_b3560_1_rib_cplx

11572. tl_term_b3560_1_rib2
   GTP C10H12N5O14P3 + 2 H2O + tl_term_b3560_1_rib_cplx -> EF-G.GDP + EF-Tu.GDP + RF1_mono_inact + RF3_mono.GDP_inact + Rrf_mono_inact + b3560 [aa] + b3560_mRNA_2 + GDP C10H12N5O11P2 + 3 H+ + lys1_tRNA + 3 Phosphate + rib_70

11573. tl_term_b3560_1_rib_RF2_1
   RF2_mono + RF3_mono.GDP + Rrf_mono + rib_70_elo2_b3560_1_cplx <-> tl_term_b3560_1_rib_cplx2

11574. tl_term_b3560_1_rib_RF2_2
   GTP C10H12N5O14P3 + 2 H2O + tl_term_b3560_1_rib_cplx2 -> EF-G.GDP + EF-Tu.GDP + RF2_mono_inact + RF3_mono.GDP_inact + Rrf_mono_inact + b3560 [aa] + b3560_mRNA_2 + GDP C10H12N5O11P2 + 3 H+ + lys1_tRNA + 3 Phosphate + rib_70

11575. tl_term_b3560_8_rib1
   8 RF1_mono + 8 RF3_mono.GDP + 8 Rrf_mono + rib_70_elo2_b3560_8_cplx <-> tl_term_b3560_8_rib_cplx

11576. tl_term_b3560_8_rib2
   8 GTP C10H12N5O14P3 + 16 H2O + tl_term_b3560_8_rib_cplx -> 8 EF-G.GDP + 8 EF-Tu.GDP + 8 RF1_mono_inact + 8 RF3_mono.GDP_inact + 8 Rrf_mono_inact + 8 b3560 [aa] + b3560_mRNA_2 + 8 GDP C10H12N5O11P2 + 24 H+ + 8 lys1_tRNA + 24 Phosphate + 8 rib_70

11577. tl_term_b3560_8_rib_RF2_1
   8 RF2_mono + 8 RF3_mono.GDP + 8 Rrf_mono + rib_70_elo2_b3560_8_cplx <-> tl_term_b3560_8_rib_cplx2

11578. tl_term_b3560_8_rib_RF2_2
   8 GTP C10H12N5O14P3 + 16 H2O + tl_term_b3560_8_rib_cplx2 -> 8 EF-G.GDP + 8 EF-Tu.GDP + 8 RF2_mono_inact + 8 RF3_mono.GDP_inact + 8 Rrf_mono_inact + 8 b3560 [aa] + b3560_mRNA_2 + 8 GDP C10H12N5O11P2 + 24 H+ + 8 lys1_tRNA + 24 Phosphate + 8 rib_70

11579. tl_term_b3590_18_rib1
   18 RF1_mono + 18 RF3_mono.GDP + 18 Rrf_mono + rib_70_elo2_b3590_18_cplx <-> tl_term_b3590_18_rib_cplx

11580. tl_term_b3590_18_rib2
   18 GTP C10H12N5O14P3 + 36 H2O + tl_term_b3590_18_rib_cplx -> 18 EF-G.GDP + 18 EF-Tu.GDP + 18 RF1_mono_inact + 18 RF3_mono.GDP_inact + 18 Rrf_mono_inact + 18 b3590 [aa] + b3590_mRNA_2 + 18 GDP C10H12N5O11P2 + 54 H+ + 18 lys1_tRNA + 54 Phosphate + 18 rib_70

11581. b3590_CONV2
   b3590_mRNA_2 -> b3590_mRNA_1

11582. tl_term_b3590_18_rib_RF2_1
   18 RF2_mono + 18 RF3_mono.GDP + 18 Rrf_mono + rib_70_elo2_b3590_18_cplx <-> tl_term_b3590_18_rib_cplx2

11583. tl_term_b3590_18_rib_RF2_2
   18 GTP C10H12N5O14P3 + 36 H2O + tl_term_b3590_18_rib_cplx2 -> 18 EF-G.GDP + 18 EF-Tu.GDP + 18 RF2_mono_inact + 18 RF3_mono.GDP_inact + 18 Rrf_mono_inact + 18 b3590 [aa] + b3590_mRNA_2 + 18 GDP C10H12N5O11P2 + 54 H+ + 18 lys1_tRNA + 54 Phosphate + 18 rib_70

11584. tl_term_b3590_1_rib1
   RF1_mono + RF3_mono.GDP + Rrf_mono + rib_70_elo2_b3590_1_cplx <-> tl_term_b3590_1_rib_cplx

11585. tl_term_b3590_1_rib2
   GTP C10H12N5O14P3 + 2 H2O + tl_term_b3590_1_rib_cplx -> EF-G.GDP + EF-Tu.GDP + RF1_mono_inact + RF3_mono.GDP_inact + Rrf_mono_inact + b3590 [aa] + b3590_mRNA_2 + GDP C10H12N5O11P2 + 3 H+ + lys1_tRNA + 3 Phosphate + rib_70

11586. tl_term_b3590_1_rib_RF2_1
   RF2_mono + RF3_mono.GDP + Rrf_mono + rib_70_elo2_b3590_1_cplx <-> tl_term_b3590_1_rib_cplx2

11587. tl_term_b3590_1_rib_RF2_2
   GTP C10H12N5O14P3 + 2 H2O + tl_term_b3590_1_rib_cplx2 -> EF-G.GDP + EF-Tu.GDP + RF2_mono_inact + RF3_mono.GDP_inact + Rrf_mono_inact + b3590 [aa] + b3590_mRNA_2 + GDP C10H12N5O11P2 + 3 H+ + lys1_tRNA + 3 Phosphate + rib_70

11588. tl_term_b3590_36_rib1
   36 RF1_mono + 36 RF3_mono.GDP + 36 Rrf_mono + rib_70_elo2_b3590_36_cplx <-> tl_term_b3590_36_rib_cplx

11589. tl_term_b3590_36_rib2
   36 GTP C10H12N5O14P3 + 72 H2O + tl_term_b3590_36_rib_cplx -> 36 EF-G.GDP + 36 EF-Tu.GDP + 36 RF1_mono_inact + 36 RF3_mono.GDP_inact + 36 Rrf_mono_inact + 36 b3590 [aa] + b3590_mRNA_2 + 36 GDP C10H12N5O11P2 + 108 H+ + 36 lys1_tRNA + 108 Phosphate + 36 rib_70

11590. tl_term_b3590_36_rib_RF2_1
   36 RF2_mono + 36 RF3_mono.GDP + 36 Rrf_mono + rib_70_elo2_b3590_36_cplx <-> tl_term_b3590_36_rib_cplx2

11591. tl_term_b3590_36_rib_RF2_2
   36 GTP C10H12N5O14P3 + 72 H2O + tl_term_b3590_36_rib_cplx2 -> 36 EF-G.GDP + 36 EF-Tu.GDP + 36 RF2_mono_inact + 36 RF3_mono.GDP_inact + 36 Rrf_mono_inact + 36 b3590 [aa] + b3590_mRNA_2 + 36 GDP C10H12N5O11P2 + 108 H+ + 36 lys1_tRNA + 108 Phosphate + 36 rib_70

11592. tl_term_b3591_13_rib1
   13 RF1_mono + 13 RF3_mono.GDP + 13 Rrf_mono + rib_70_elo2_b3591_13_cplx <-> tl_term_b3591_13_rib_cplx

11593. tl_term_b3591_13_rib2
   13 GTP C10H12N5O14P3 + 26 H2O + tl_term_b3591_13_rib_cplx -> 13 EF-G.GDP + 13 EF-Tu.GDP + 13 RF1_mono_inact + 13 RF3_mono.GDP_inact + 13 Rrf_mono_inact + 13 b3591 [aa] + b3591_mRNA_2 + 13 GDP C10H12N5O11P2 + 39 H+ + 13 lys1_tRNA + 39 Phosphate + 13 rib_70

11594. b3591_CONV2
   b3591_mRNA_2 -> b3591_mRNA_1

11595. tl_term_b3591_1_rib1
   RF1_mono + RF3_mono.GDP + Rrf_mono + rib_70_elo2_b3591_1_cplx <-> tl_term_b3591_1_rib_cplx

11596. tl_term_b3591_1_rib2
   GTP C10H12N5O14P3 + 2 H2O + tl_term_b3591_1_rib_cplx -> EF-G.GDP + EF-Tu.GDP + RF1_mono_inact + RF3_mono.GDP_inact + Rrf_mono_inact + b3591 [aa] + b3591_mRNA_2 + GDP C10H12N5O11P2 + 3 H+ + lys1_tRNA + 3 Phosphate + rib_70

11597. tl_term_b3591_27_rib1
   27 RF1_mono + 27 RF3_mono.GDP + 27 Rrf_mono + rib_70_elo2_b3591_27_cplx <-> tl_term_b3591_27_rib_cplx

11598. tl_term_b3591_27_rib2
   27 GTP C10H12N5O14P3 + 54 H2O + tl_term_b3591_27_rib_cplx -> 27 EF-G.GDP + 27 EF-Tu.GDP + 27 RF1_mono_inact + 27 RF3_mono.GDP_inact + 27 Rrf_mono_inact + 27 b3591 [aa] + b3591_mRNA_2 + 27 GDP C10H12N5O11P2 + 81 H+ + 27 lys1_tRNA + 81 Phosphate + 27 rib_70

11599. tl_term_b3635_15_rib1
   15 RF1_mono + 15 RF3_mono.GDP + 15 Rrf_mono + rib_70_elo2_b3635_15_cplx <-> tl_term_b3635_15_rib_cplx

11600. tl_term_b3635_15_rib2
   15 GTP C10H12N5O14P3 + 30 H2O + tl_term_b3635_15_rib_cplx -> 15 EF-G.GDP + 15 EF-Tu.GDP + 15 RF1_mono_inact + 15 RF3_mono.GDP_inact + 15 Rrf_mono_inact + 15 b3635 [aa] + b3635_mRNA_2 + 15 GDP C10H12N5O11P2 + 45 H+ + 15 lys1_tRNA + 45 Phosphate + 15 rib_70

11601. b3635_CONV2
   b3635_mRNA_2 -> b3635_mRNA_1

11602. tl_term_b3635_15_rib_RF2_1
   15 RF2_mono + 15 RF3_mono.GDP + 15 Rrf_mono + rib_70_elo2_b3635_15_cplx <-> tl_term_b3635_15_rib_cplx2

11603. tl_term_b3635_15_rib_RF2_2
   15 GTP C10H12N5O14P3 + 30 H2O + tl_term_b3635_15_rib_cplx2 -> 15 EF-G.GDP + 15 EF-Tu.GDP + 15 RF2_mono_inact + 15 RF3_mono.GDP_inact + 15 Rrf_mono_inact + 15 b3635 [aa] + b3635_mRNA_2 + 15 GDP C10H12N5O11P2 + 45 H+ + 15 lys1_tRNA + 45 Phosphate + 15 rib_70

11604. tl_term_b3635_1_rib1
   RF1_mono + RF3_mono.GDP + Rrf_mono + rib_70_elo2_b3635_1_cplx <-> tl_term_b3635_1_rib_cplx

11605. tl_term_b3635_1_rib2
   GTP C10H12N5O14P3 + 2 H2O + tl_term_b3635_1_rib_cplx -> EF-G.GDP + EF-Tu.GDP + RF1_mono_inact + RF3_mono.GDP_inact + Rrf_mono_inact + b3635 [aa] + b3635_mRNA_2 + GDP C10H12N5O11P2 + 3 H+ + lys1_tRNA + 3 Phosphate + rib_70

11606. tl_term_b3635_1_rib_RF2_1
   RF2_mono + RF3_mono.GDP + Rrf_mono + rib_70_elo2_b3635_1_cplx <-> tl_term_b3635_1_rib_cplx2

11607. tl_term_b3635_1_rib_RF2_2
   GTP C10H12N5O14P3 + 2 H2O + tl_term_b3635_1_rib_cplx2 -> EF-G.GDP + EF-Tu.GDP + RF2_mono_inact + RF3_mono.GDP_inact + Rrf_mono_inact + b3635 [aa] + b3635_mRNA_2 + GDP C10H12N5O11P2 + 3 H+ + lys1_tRNA + 3 Phosphate + rib_70

11608. tl_term_b3635_7_rib1
   7 RF1_mono + 7 RF3_mono.GDP + 7 Rrf_mono + rib_70_elo2_b3635_7_cplx <-> tl_term_b3635_7_rib_cplx

11609. tl_term_b3635_7_rib2
   7 GTP C10H12N5O14P3 + 14 H2O + tl_term_b3635_7_rib_cplx -> 7 EF-G.GDP + 7 EF-Tu.GDP + 7 RF1_mono_inact + 7 RF3_mono.GDP_inact + 7 Rrf_mono_inact + 7 b3635 [aa] + b3635_mRNA_2 + 7 GDP C10H12N5O11P2 + 21 H+ + 7 lys1_tRNA + 21 Phosphate + 7 rib_70

11610. tl_term_b3635_7_rib_RF2_1
   7 RF2_mono + 7 RF3_mono.GDP + 7 Rrf_mono + rib_70_elo2_b3635_7_cplx <-> tl_term_b3635_7_rib_cplx2

11611. tl_term_b3635_7_rib_RF2_2
   7 GTP C10H12N5O14P3 + 14 H2O + tl_term_b3635_7_rib_cplx2 -> 7 EF-G.GDP + 7 EF-Tu.GDP + 7 RF2_mono_inact + 7 RF3_mono.GDP_inact + 7 Rrf_mono_inact + 7 b3635 [aa] + b3635_mRNA_2 + 7 GDP C10H12N5O11P2 + 21 H+ + 7 lys1_tRNA + 21 Phosphate + 7 rib_70

11612. tl_term_b3636_1_rib1
   RF1_mono + RF3_mono.GDP + Rrf_mono + rib_70_elo2_b3636_1_cplx <-> tl_term_b3636_1_rib_cplx

11613. tl_term_b3636_1_rib2
   GTP C10H12N5O14P3 + 2 H2O + tl_term_b3636_1_rib_cplx -> EF-G.GDP + EF-Tu.GDP + RF1_mono_inact + RF3_mono.GDP_inact + Rrf_mono_inact + b3636 [aa] + b3636_mRNA_2 + GDP C10H12N5O11P2 + 3 H+ + lys1_tRNA + 3 Phosphate + rib_70

11614. b3636_CONV2
   b3636_mRNA_2 -> b3636_mRNA_1

11615. tl_term_b3636_1_rib_RF2_1
   RF2_mono + RF3_mono.GDP + Rrf_mono + rib_70_elo2_b3636_1_cplx <-> tl_term_b3636_1_rib_cplx2

11616. tl_term_b3636_1_rib_RF2_2
   GTP C10H12N5O14P3 + 2 H2O + tl_term_b3636_1_rib_cplx2 -> EF-G.GDP + EF-Tu.GDP + RF2_mono_inact + RF3_mono.GDP_inact + Rrf_mono_inact + b3636 [aa] + b3636_mRNA_2 + GDP C10H12N5O11P2 + 3 H+ + lys1_tRNA + 3 Phosphate + rib_70

11617. tl_term_b3636_3_rib1
   3 RF1_mono + 3 RF3_mono.GDP + 3 Rrf_mono + rib_70_elo2_b3636_3_cplx <-> tl_term_b3636_3_rib_cplx

11618. tl_term_b3636_3_rib2
   3 GTP C10H12N5O14P3 + 6 H2O + tl_term_b3636_3_rib_cplx -> 3 EF-G.GDP + 3 EF-Tu.GDP + 3 RF1_mono_inact + 3 RF3_mono.GDP_inact + 3 Rrf_mono_inact + 3 b3636 [aa] + b3636_mRNA_2 + 3 GDP C10H12N5O11P2 + 9 H+ + 3 lys1_tRNA + 9 Phosphate + 3 rib_70

11619. tl_term_b3636_3_rib_RF2_1
   3 RF2_mono + 3 RF3_mono.GDP + 3 Rrf_mono + rib_70_elo2_b3636_3_cplx <-> tl_term_b3636_3_rib_cplx2

11620. tl_term_b3636_3_rib_RF2_2
   3 GTP C10H12N5O14P3 + 6 H2O + tl_term_b3636_3_rib_cplx2 -> 3 EF-G.GDP + 3 EF-Tu.GDP + 3 RF2_mono_inact + 3 RF3_mono.GDP_inact + 3 Rrf_mono_inact + 3 b3636 [aa] + b3636_mRNA_2 + 3 GDP C10H12N5O11P2 + 9 H+ + 3 lys1_tRNA + 9 Phosphate + 3 rib_70

11621. tl_term_b3637_1_rib1
   RF1_mono + RF3_mono.GDP + Rrf_mono + rib_70_elo2_b3637_1_cplx <-> tl_term_b3637_1_rib_cplx

11622. tl_term_b3637_1_rib2
   GTP C10H12N5O14P3 + 2 H2O + tl_term_b3637_1_rib_cplx -> EF-G.GDP + EF-Tu.GDP + RF1_mono_inact + RF3_mono.GDP_inact + Rrf_mono_inact + b3637 [aa] + b3637_mRNA_2 + GDP C10H12N5O11P2 + 3 H+ + 3 Phosphate + rib_70 + tyr1_tRNA

11623. b3637_CONV2
   b3637_mRNA_2 -> b3637_mRNA_1

11624. tl_term_b3637_1_rib_RF2_1
   RF2_mono + RF3_mono.GDP + Rrf_mono + rib_70_elo2_b3637_1_cplx <-> tl_term_b3637_1_rib_cplx2

11625. tl_term_b3637_1_rib_RF2_2
   GTP C10H12N5O14P3 + 2 H2O + tl_term_b3637_1_rib_cplx2 -> EF-G.GDP + EF-Tu.GDP + RF2_mono_inact + RF3_mono.GDP_inact + Rrf_mono_inact + b3637 [aa] + b3637_mRNA_2 + GDP C10H12N5O11P2 + 3 H+ + 3 Phosphate + rib_70 + tyr1_tRNA

11626. tl_term_b3637_2_rib1
   2 RF1_mono + 2 RF3_mono.GDP + 2 Rrf_mono + rib_70_elo2_b3637_2_cplx <-> tl_term_b3637_2_rib_cplx

11627. tl_term_b3637_2_rib2
   2 GTP C10H12N5O14P3 + 4 H2O + tl_term_b3637_2_rib_cplx -> 2 EF-G.GDP + 2 EF-Tu.GDP + 2 RF1_mono_inact + 2 RF3_mono.GDP_inact + 2 Rrf_mono_inact + 2 b3637 [aa] + b3637_mRNA_2 + 2 GDP C10H12N5O11P2 + 6 H+ + 6 Phosphate + 2 rib_70 + 2 tyr1_tRNA

11628. tl_term_b3637_2_rib_RF2_1
   2 RF2_mono + 2 RF3_mono.GDP + 2 Rrf_mono + rib_70_elo2_b3637_2_cplx <-> tl_term_b3637_2_rib_cplx2

11629. tl_term_b3637_2_rib_RF2_2
   2 GTP C10H12N5O14P3 + 4 H2O + tl_term_b3637_2_rib_cplx2 -> 2 EF-G.GDP + 2 EF-Tu.GDP + 2 RF2_mono_inact + 2 RF3_mono.GDP_inact + 2 Rrf_mono_inact + 2 b3637 [aa] + b3637_mRNA_2 + 2 GDP C10H12N5O11P2 + 6 H+ + 6 Phosphate + 2 rib_70 + 2 tyr1_tRNA

11630. tl_term_b3637_4_rib1
   4 RF1_mono + 4 RF3_mono.GDP + 4 Rrf_mono + rib_70_elo2_b3637_4_cplx <-> tl_term_b3637_4_rib_cplx

11631. tl_term_b3637_4_rib2
   4 GTP C10H12N5O14P3 + 8 H2O + tl_term_b3637_4_rib_cplx -> 4 EF-G.GDP + 4 EF-Tu.GDP + 4 RF1_mono_inact + 4 RF3_mono.GDP_inact + 4 Rrf_mono_inact + 4 b3637 [aa] + b3637_mRNA_2 + 4 GDP C10H12N5O11P2 + 12 H+ + 12 Phosphate + 4 rib_70 + 4 tyr1_tRNA

11632. tl_term_b3637_4_rib_RF2_1
   4 RF2_mono + 4 RF3_mono.GDP + 4 Rrf_mono + rib_70_elo2_b3637_4_cplx <-> tl_term_b3637_4_rib_cplx2

11633. tl_term_b3637_4_rib_RF2_2
   4 GTP C10H12N5O14P3 + 8 H2O + tl_term_b3637_4_rib_cplx2 -> 4 EF-G.GDP + 4 EF-Tu.GDP + 4 RF2_mono_inact + 4 RF3_mono.GDP_inact + 4 Rrf_mono_inact + 4 b3637 [aa] + b3637_mRNA_2 + 4 GDP C10H12N5O11P2 + 12 H+ + 12 Phosphate + 4 rib_70 + 4 tyr1_tRNA

11634. tl_term_b3638_13_rib1
   13 RF1_mono + 13 RF3_mono.GDP + 13 Rrf_mono + rib_70_elo2_b3638_13_cplx <-> tl_term_b3638_13_rib_cplx

11635. tl_term_b3638_13_rib2
   13 GTP C10H12N5O14P3 + 26 H2O + tl_term_b3638_13_rib_cplx -> 13 EF-G.GDP + 13 EF-Tu.GDP + 13 RF1_mono_inact + 13 RF3_mono.GDP_inact + 13 Rrf_mono_inact + 13 b3638 [aa] + b3638_mRNA_2 + 13 GDP C10H12N5O11P2 + 39 H+ + 13 ile1_tRNA + 39 Phosphate + 13 rib_70

11636. b3638_CONV2
   b3638_mRNA_2 -> b3638_mRNA_1

11637. tl_term_b3638_13_rib_RF2_1
   13 RF2_mono + 13 RF3_mono.GDP + 13 Rrf_mono + rib_70_elo2_b3638_13_cplx <-> tl_term_b3638_13_rib_cplx2

11638. tl_term_b3638_13_rib_RF2_2
   13 GTP C10H12N5O14P3 + 26 H2O + tl_term_b3638_13_rib_cplx2 -> 13 EF-G.GDP + 13 EF-Tu.GDP + 13 RF2_mono_inact + 13 RF3_mono.GDP_inact + 13 Rrf_mono_inact + 13 b3638 [aa] + b3638_mRNA_2 + 13 GDP C10H12N5O11P2 + 39 H+ + 13 ile1_tRNA + 39 Phosphate + 13 rib_70

11639. tl_term_b3638_1_rib1
   RF1_mono + RF3_mono.GDP + Rrf_mono + rib_70_elo2_b3638_1_cplx <-> tl_term_b3638_1_rib_cplx

11640. tl_term_b3638_1_rib2
   GTP C10H12N5O14P3 + 2 H2O + tl_term_b3638_1_rib_cplx -> EF-G.GDP + EF-Tu.GDP + RF1_mono_inact + RF3_mono.GDP_inact + Rrf_mono_inact + b3638 [aa] + b3638_mRNA_2 + GDP C10H12N5O11P2 + 3 H+ + ile1_tRNA + 3 Phosphate + rib_70

11641. tl_term_b3638_1_rib_RF2_1
   RF2_mono + RF3_mono.GDP + Rrf_mono + rib_70_elo2_b3638_1_cplx <-> tl_term_b3638_1_rib_cplx2

11642. tl_term_b3638_1_rib_RF2_2
   GTP C10H12N5O14P3 + 2 H2O + tl_term_b3638_1_rib_cplx2 -> EF-G.GDP + EF-Tu.GDP + RF2_mono_inact + RF3_mono.GDP_inact + Rrf_mono_inact + b3638 [aa] + b3638_mRNA_2 + GDP C10H12N5O11P2 + 3 H+ + ile1_tRNA + 3 Phosphate + rib_70

11643. tl_term_b3638_6_rib1
   6 RF1_mono + 6 RF3_mono.GDP + 6 Rrf_mono + rib_70_elo2_b3638_6_cplx <-> tl_term_b3638_6_rib_cplx

11644. tl_term_b3638_6_rib2
   6 GTP C10H12N5O14P3 + 12 H2O + tl_term_b3638_6_rib_cplx -> 6 EF-G.GDP + 6 EF-Tu.GDP + 6 RF1_mono_inact + 6 RF3_mono.GDP_inact + 6 Rrf_mono_inact + 6 b3638 [aa] + b3638_mRNA_2 + 6 GDP C10H12N5O11P2 + 18 H+ + 6 ile1_tRNA + 18 Phosphate + 6 rib_70

11645. tl_term_b3638_6_rib_RF2_1
   6 RF2_mono + 6 RF3_mono.GDP + 6 Rrf_mono + rib_70_elo2_b3638_6_cplx <-> tl_term_b3638_6_rib_cplx2

11646. tl_term_b3638_6_rib_RF2_2
   6 GTP C10H12N5O14P3 + 12 H2O + tl_term_b3638_6_rib_cplx2 -> 6 EF-G.GDP + 6 EF-Tu.GDP + 6 RF2_mono_inact + 6 RF3_mono.GDP_inact + 6 Rrf_mono_inact + 6 b3638 [aa] + b3638_mRNA_2 + 6 GDP C10H12N5O11P2 + 18 H+ + 6 ile1_tRNA + 18 Phosphate + 6 rib_70

11647. tl_term_b3649_1_rib1
   RF1_mono + RF3_mono.GDP + Rrf_mono + rib_70_elo2_b3649_1_cplx <-> tl_term_b3649_1_rib_cplx

11648. tl_term_b3649_1_rib2
   GTP C10H12N5O14P3 + 2 H2O + tl_term_b3649_1_rib_cplx -> EF-G.GDP + EF-Tu.GDP + RF1_mono_inact + RF3_mono.GDP_inact + Rrf_mono_inact + arg1_tRNA + b3649 [aa] + b3649_mRNA_2 + GDP C10H12N5O11P2 + 3 H+ + 3 Phosphate + rib_70

11649. b3649_CONV2
   b3649_mRNA_2 -> b3649_mRNA_1

11650. tl_term_b3649_1_rib_RF2_1
   RF2_mono + RF3_mono.GDP + Rrf_mono + rib_70_elo2_b3649_1_cplx <-> tl_term_b3649_1_rib_cplx2

11651. tl_term_b3649_1_rib_RF2_2
   GTP C10H12N5O14P3 + 2 H2O + tl_term_b3649_1_rib_cplx2 -> EF-G.GDP + EF-Tu.GDP + RF2_mono_inact + RF3_mono.GDP_inact + Rrf_mono_inact + arg1_tRNA + b3649 [aa] + b3649_mRNA_2 + GDP C10H12N5O11P2 + 3 H+ + 3 Phosphate + rib_70

11652. tl_term_b3649_2_rib1
   2 RF1_mono + 2 RF3_mono.GDP + 2 Rrf_mono + rib_70_elo2_b3649_2_cplx <-> tl_term_b3649_2_rib_cplx

11653. tl_term_b3649_2_rib2
   2 GTP C10H12N5O14P3 + 4 H2O + tl_term_b3649_2_rib_cplx -> 2 EF-G.GDP + 2 EF-Tu.GDP + 2 RF1_mono_inact + 2 RF3_mono.GDP_inact + 2 Rrf_mono_inact + 2 arg1_tRNA + 2 b3649 [aa] + b3649_mRNA_2 + 2 GDP C10H12N5O11P2 + 6 H+ + 6 Phosphate + 2 rib_70

11654. tl_term_b3649_2_rib_RF2_1
   2 RF2_mono + 2 RF3_mono.GDP + 2 Rrf_mono + rib_70_elo2_b3649_2_cplx <-> tl_term_b3649_2_rib_cplx2

11655. tl_term_b3649_2_rib_RF2_2
   2 GTP C10H12N5O14P3 + 4 H2O + tl_term_b3649_2_rib_cplx2 -> 2 EF-G.GDP + 2 EF-Tu.GDP + 2 RF2_mono_inact + 2 RF3_mono.GDP_inact + 2 Rrf_mono_inact + 2 arg1_tRNA + 2 b3649 [aa] + b3649_mRNA_2 + 2 GDP C10H12N5O11P2 + 6 H+ + 6 Phosphate + 2 rib_70

11656. tl_term_b3649_5_rib1
   5 RF1_mono + 5 RF3_mono.GDP + 5 Rrf_mono + rib_70_elo2_b3649_5_cplx <-> tl_term_b3649_5_rib_cplx

11657. tl_term_b3649_5_rib2
   5 GTP C10H12N5O14P3 + 10 H2O + tl_term_b3649_5_rib_cplx -> 5 EF-G.GDP + 5 EF-Tu.GDP + 5 RF1_mono_inact + 5 RF3_mono.GDP_inact + 5 Rrf_mono_inact + 5 arg1_tRNA + 5 b3649 [aa] + b3649_mRNA_2 + 5 GDP C10H12N5O11P2 + 15 H+ + 15 Phosphate + 5 rib_70

11658. tl_term_b3649_5_rib_RF2_1
   5 RF2_mono + 5 RF3_mono.GDP + 5 Rrf_mono + rib_70_elo2_b3649_5_cplx <-> tl_term_b3649_5_rib_cplx2

11659. tl_term_b3649_5_rib_RF2_2
   5 GTP C10H12N5O14P3 + 10 H2O + tl_term_b3649_5_rib_cplx2 -> 5 EF-G.GDP + 5 EF-Tu.GDP + 5 RF2_mono_inact + 5 RF3_mono.GDP_inact + 5 Rrf_mono_inact + 5 arg1_tRNA + 5 b3649 [aa] + b3649_mRNA_2 + 5 GDP C10H12N5O11P2 + 15 H+ + 15 Phosphate + 5 rib_70

11660. tl_term_b3650_1_rib1
   RF1_mono + RF3_mono.GDP + Rrf_mono + rib_70_elo2_b3650_1_cplx <-> tl_term_b3650_1_rib_cplx

11661. tl_term_b3650_1_rib2
   GTP C10H12N5O14P3 + 2 H2O + tl_term_b3650_1_rib_cplx -> EF-G.GDP + EF-Tu.GDP + RF1_mono_inact + RF3_mono.GDP_inact + Rrf_mono_inact + asn1_tRNA + b3650 [aa] + b3650_mRNA_2 + GDP C10H12N5O11P2 + 3 H+ + 3 Phosphate + rib_70

11662. b3650_CONV2
   b3650_mRNA_2 -> b3650_mRNA_1

11663. tl_term_b3650_1_rib_RF2_1
   RF2_mono + RF3_mono.GDP + Rrf_mono + rib_70_elo2_b3650_1_cplx <-> tl_term_b3650_1_rib_cplx2

11664. tl_term_b3650_1_rib_RF2_2
   GTP C10H12N5O14P3 + 2 H2O + tl_term_b3650_1_rib_cplx2 -> EF-G.GDP + EF-Tu.GDP + RF2_mono_inact + RF3_mono.GDP_inact + Rrf_mono_inact + asn1_tRNA + b3650 [aa] + b3650_mRNA_2 + GDP C10H12N5O11P2 + 3 H+ + 3 Phosphate + rib_70

11665. tl_term_b3650_20_rib1
   20 RF1_mono + 20 RF3_mono.GDP + 20 Rrf_mono + rib_70_elo2_b3650_20_cplx <-> tl_term_b3650_20_rib_cplx

11666. tl_term_b3650_20_rib2
   20 GTP C10H12N5O14P3 + 40 H2O + tl_term_b3650_20_rib_cplx -> 20 EF-G.GDP + 20 EF-Tu.GDP + 20 RF1_mono_inact + 20 RF3_mono.GDP_inact + 20 Rrf_mono_inact + 20 asn1_tRNA + 20 b3650 [aa] + b3650_mRNA_2 + 20 GDP C10H12N5O11P2 + 60 H+ + 60 Phosphate + 20 rib_70

11667. tl_term_b3650_20_rib_RF2_1
   20 RF2_mono + 20 RF3_mono.GDP + 20 Rrf_mono + rib_70_elo2_b3650_20_cplx <-> tl_term_b3650_20_rib_cplx2

11668. tl_term_b3650_20_rib_RF2_2
   20 GTP C10H12N5O14P3 + 40 H2O + tl_term_b3650_20_rib_cplx2 -> 20 EF-G.GDP + 20 EF-Tu.GDP + 20 RF2_mono_inact + 20 RF3_mono.GDP_inact + 20 Rrf_mono_inact + 20 asn1_tRNA + 20 b3650 [aa] + b3650_mRNA_2 + 20 GDP C10H12N5O11P2 + 60 H+ + 60 Phosphate + 20 rib_70

11669. tl_term_b3650_41_rib1
   41 RF1_mono + 41 RF3_mono.GDP + 41 Rrf_mono + rib_70_elo2_b3650_41_cplx <-> tl_term_b3650_41_rib_cplx

11670. tl_term_b3650_41_rib2
   41 GTP C10H12N5O14P3 + 82 H2O + tl_term_b3650_41_rib_cplx -> 41 EF-G.GDP + 41 EF-Tu.GDP + 41 RF1_mono_inact + 41 RF3_mono.GDP_inact + 41 Rrf_mono_inact + 41 asn1_tRNA + 41 b3650 [aa] + b3650_mRNA_2 + 41 GDP C10H12N5O11P2 + 123 H+ + 123 Phosphate + 41 rib_70

11671. tl_term_b3650_41_rib_RF2_1
   41 RF2_mono + 41 RF3_mono.GDP + 41 Rrf_mono + rib_70_elo2_b3650_41_cplx <-> tl_term_b3650_41_rib_cplx2

11672. tl_term_b3650_41_rib_RF2_2
   41 GTP C10H12N5O14P3 + 82 H2O + tl_term_b3650_41_rib_cplx2 -> 41 EF-G.GDP + 41 EF-Tu.GDP + 41 RF2_mono_inact + 41 RF3_mono.GDP_inact + 41 Rrf_mono_inact + 41 asn1_tRNA + 41 b3650 [aa] + b3650_mRNA_2 + 41 GDP C10H12N5O11P2 + 123 H+ + 123 Phosphate + 41 rib_70

11673. tl_term_b3651_13_rib1
   13 RF1_mono + 13 RF3_mono.GDP + 13 Rrf_mono + rib_70_elo2_b3651_13_cplx <-> tl_term_b3651_13_rib_cplx

11674. tl_term_b3651_13_rib2
   13 GTP C10H12N5O14P3 + 26 H2O + tl_term_b3651_13_rib_cplx -> 13 EF-G.GDP + 13 EF-Tu.GDP + 13 RF1_mono_inact + 13 RF3_mono.GDP_inact + 13 Rrf_mono_inact + 13 b3651 [aa] + b3651_mRNA_2 + 13 GDP C10H12N5O11P2 + 13 glyU_tRNA + 39 H+ + 39 Phosphate + 13 rib_70

11675. b3651_CONV2
   b3651_mRNA_2 -> b3651_mRNA_1

11676. tl_term_b3651_13_rib_RF2_1
   13 RF2_mono + 13 RF3_mono.GDP + 13 Rrf_mono + rib_70_elo2_b3651_13_cplx <-> tl_term_b3651_13_rib_cplx2

11677. tl_term_b3651_13_rib_RF2_2
   13 GTP C10H12N5O14P3 + 26 H2O + tl_term_b3651_13_rib_cplx2 -> 13 EF-G.GDP + 13 EF-Tu.GDP + 13 RF2_mono_inact + 13 RF3_mono.GDP_inact + 13 Rrf_mono_inact + 13 b3651 [aa] + b3651_mRNA_2 + 13 GDP C10H12N5O11P2 + 13 glyU_tRNA + 39 H+ + 39 Phosphate + 13 rib_70

11678. tl_term_b3651_1_rib1
   RF1_mono + RF3_mono.GDP + Rrf_mono + rib_70_elo2_b3651_1_cplx <-> tl_term_b3651_1_rib_cplx

11679. tl_term_b3651_1_rib2
   GTP C10H12N5O14P3 + 2 H2O + tl_term_b3651_1_rib_cplx -> EF-G.GDP + EF-Tu.GDP + RF1_mono_inact + RF3_mono.GDP_inact + Rrf_mono_inact + b3651 [aa] + b3651_mRNA_2 + GDP C10H12N5O11P2 + glyU_tRNA + 3 H+ + 3 Phosphate + rib_70

11680. tl_term_b3651_1_rib_RF2_1
   RF2_mono + RF3_mono.GDP + Rrf_mono + rib_70_elo2_b3651_1_cplx <-> tl_term_b3651_1_rib_cplx2

11681. tl_term_b3651_1_rib_RF2_2
   GTP C10H12N5O14P3 + 2 H2O + tl_term_b3651_1_rib_cplx2 -> EF-G.GDP + EF-Tu.GDP + RF2_mono_inact + RF3_mono.GDP_inact + Rrf_mono_inact + b3651 [aa] + b3651_mRNA_2 + GDP C10H12N5O11P2 + glyU_tRNA + 3 H+ + 3 Phosphate + rib_70

11682. tl_term_b3651_6_rib1
   6 RF1_mono + 6 RF3_mono.GDP + 6 Rrf_mono + rib_70_elo2_b3651_6_cplx <-> tl_term_b3651_6_rib_cplx

11683. tl_term_b3651_6_rib2
   6 GTP C10H12N5O14P3 + 12 H2O + tl_term_b3651_6_rib_cplx -> 6 EF-G.GDP + 6 EF-Tu.GDP + 6 RF1_mono_inact + 6 RF3_mono.GDP_inact + 6 Rrf_mono_inact + 6 b3651 [aa] + b3651_mRNA_2 + 6 GDP C10H12N5O11P2 + 6 glyU_tRNA + 18 H+ + 18 Phosphate + 6 rib_70

11684. tl_term_b3651_6_rib_RF2_1
   6 RF2_mono + 6 RF3_mono.GDP + 6 Rrf_mono + rib_70_elo2_b3651_6_cplx <-> tl_term_b3651_6_rib_cplx2

11685. tl_term_b3651_6_rib_RF2_2
   6 GTP C10H12N5O14P3 + 12 H2O + tl_term_b3651_6_rib_cplx2 -> 6 EF-G.GDP + 6 EF-Tu.GDP + 6 RF2_mono_inact + 6 RF3_mono.GDP_inact + 6 Rrf_mono_inact + 6 b3651 [aa] + b3651_mRNA_2 + 6 GDP C10H12N5O11P2 + 6 glyU_tRNA + 18 H+ + 18 Phosphate + 6 rib_70

11686. tl_term_b3652_1_rib1
   RF1_mono + RF3_mono.GDP + Rrf_mono + rib_70_elo2_b3652_1_cplx <-> tl_term_b3652_1_rib_cplx

11687. tl_term_b3652_1_rib2
   GTP C10H12N5O14P3 + 2 H2O + tl_term_b3652_1_rib_cplx -> EF-G.GDP + EF-Tu.GDP + RF1_mono_inact + RF3_mono.GDP_inact + Rrf_mono_inact + ala1_tRNA + b3652 [aa] + b3652_mRNA_2 + GDP C10H12N5O11P2 + 3 H+ + 3 Phosphate + rib_70

11688. b3652_CONV2
   b3652_mRNA_2 -> b3652_mRNA_1

11689. tl_term_b3652_1_rib_RF2_1
   RF2_mono + RF3_mono.GDP + Rrf_mono + rib_70_elo2_b3652_1_cplx <-> tl_term_b3652_1_rib_cplx2

11690. tl_term_b3652_1_rib_RF2_2
   GTP C10H12N5O14P3 + 2 H2O + tl_term_b3652_1_rib_cplx2 -> EF-G.GDP + EF-Tu.GDP + RF2_mono_inact + RF3_mono.GDP_inact + Rrf_mono_inact + ala1_tRNA + b3652 [aa] + b3652_mRNA_2 + GDP C10H12N5O11P2 + 3 H+ + 3 Phosphate + rib_70

11691. tl_term_b3652_20_rib1
   20 RF1_mono + 20 RF3_mono.GDP + 20 Rrf_mono + rib_70_elo2_b3652_20_cplx <-> tl_term_b3652_20_rib_cplx